One subsystem of Tepidimicrobiaceae_MAG_07_testmultiplegenomes (TheMEMOLab/SalmonMicrobialGenomeAtlas_SMGA), a genome-scale metabolic model of an organism or community that the file does not name: 20 reactions and 22 genes.

- Dihydroneopterin → 2-Amino-4-hydroxy-6-hydroxymethyl-7,8-dihydropteridine + glycolaldehyde in the cytosol. dihydroneopterin aldolase, encoded by Tepidimicrobiaceae_MAG_07__testmultiplegenomes.RAST.CDS.2396.
- 2-Amino-4-hydroxy-6-hydroxymethyl-7,8-dihydropteridine + 4-Aminobenzoate → Dihydropteroate + H2O in the cytosol. dihydropteroate synthase, encoded by Tepidimicrobiaceae_MAG_07__testmultiplegenomes.RAST.CDS.186 or Tepidimicrobiaceae_MAG_07__testmultiplegenomes.RAST.CDS.2397.
- ATP + Dihydropteroate + L-glutamate → ADP + 7,8-Dihydrofolate + H+ + phosphate in the cytosol. dihydrofolate synthase (EC 6.3.2.12, 6.3.2.17), encoded by (Tepidimicrobiaceae_MAG_07__testmultiplegenomes.RAST.CDS.188 or Tepidimicrobiaceae_MAG_07__testmultiplegenomes.RAST.CDS.2399 or Tepidimicrobiaceae_MAG_07__testmultiplegenomes.RAST.CDS.2456) and (Tepidimicrobiaceae_MAG_07__testmultiplegenomes.RAST.CDS.2399 or Tepidimicrobiaceae_MAG_07__testmultiplegenomes.RAST.CDS.2456 or Tepidimicrobiaceae_MAG_07__testmultiplegenomes.RAST.CDS.188).
- 2-Amino-4-hydroxy-6-hydroxymethyl-7,8-dihydropteridine + ATP → 2-Amino-4-hydroxy-6-hydroxymethyl-7,8-dihydropteridine diphosphate + AMP + H+ in the cytosol. 2-amino-4-hydroxy-6-hydroxymethyldihydropteridine diphosphokinase, encoded by Tepidimicrobiaceae_MAG_07__testmultiplegenomes.RAST.CDS.2397.
- 2-Amino-4-hydroxy-6-hydroxymethyl-7,8-dihydropteridine diphosphate + 4-Aminobenzoate → Dihydropteroate + Diphosphate in the cytosol. dihydropteroate synthase (EC 2.5.1.15), encoded by Tepidimicrobiaceae_MAG_07__testmultiplegenomes.RAST.CDS.186 or Tepidimicrobiaceae_MAG_07__testmultiplegenomes.RAST.CDS.2397.
- 5-formyltetrahydrofolate(2-) + H+ ⇌ H2O + 5,10-Methenyltetrahydrofolate in the cytosol. aminomethyltransferase, encoded by Tepidimicrobiaceae_MAG_07__testmultiplegenomes.RAST.CDS.2885.
- 5-Formiminotetrahydrofolate + 2 H+ ⇌ 5,10-Methenyltetrahydrofolate + Ammonium in the cytosol. Formiminotetrahydrofolate Cyclodeaminase (Ec 4.3.1.4), encoded by Tepidimicrobiaceae_MAG_07__testmultiplegenomes.RAST.CDS.4115.
- H2O + 5,10-Methenyltetrahydrofolate ⇌ 10-Formyltetrahydrofolate + H+ in the cytosol. Methenyltetrahydrofolate Cyclohydrolase (EC 1.5.1.15, 3.5.4.9), encoded by Tepidimicrobiaceae_MAG_07__testmultiplegenomes.RAST.CDS.2519 or Tepidimicrobiaceae_MAG_07__testmultiplegenomes.RAST.CDS.2625.
- 10-Formyltetrahydrofolate + ATP + 4 L-glutamate → 10-formyltetrahydrofolate-[Glu](5) + ADP + 3 H2O + H+ + phosphate in the cytosol. Folylpolyglutamate Synthetase (10Fthf), encoded by (Tepidimicrobiaceae_MAG_07__testmultiplegenomes.RAST.CDS.188 or Tepidimicrobiaceae_MAG_07__testmultiplegenomes.RAST.CDS.2399 or Tepidimicrobiaceae_MAG_07__testmultiplegenomes.RAST.CDS.2456) and (Tepidimicrobiaceae_MAG_07__testmultiplegenomes.RAST.CDS.2456 or Tepidimicrobiaceae_MAG_07__testmultiplegenomes.RAST.CDS.2399 or Tepidimicrobiaceae_MAG_07__testmultiplegenomes.RAST.CDS.188).
- 5,10-Methylenetetrahydrofolate + NADP+ ⇌ 5,10-Methenyltetrahydrofolate + NADPH in the cytosol. Methylenetetrahydrofolate Dehydrogenase (NADP) (EC 1.5.1.5), encoded by Tepidimicrobiaceae_MAG_07__testmultiplegenomes.RAST.CDS.2625 or Tepidimicrobiaceae_MAG_07__testmultiplegenomes.RAST.CDS.2519.
- N2-Formyl-N1-(5-phospho-D-ribosyl)glycinamide + 2 H+ + 5,6,7,8-Tetrahydrofolate ⇌ N1-(5-Phospho-D-ribosyl)glycinamide + H2O + 5,10-Methenyltetrahydrofolate in the cytosol. rxn03005, encoded by Tepidimicrobiaceae_MAG_07__testmultiplegenomes.RAST.CDS.2409.
- 5-formyltetrahydrofolate(2-) + ATP → ADP + 5,10-Methenyltetrahydrofolate + phosphate in the cytosol. 5-Formethyltetrahydrofolate Cyclo-Ligase (EC 6.3.3.2), encoded by Tepidimicrobiaceae_MAG_07__testmultiplegenomes.RAST.CDS.2822.
- 5-Formiminotetrahydrofolate + L-glutamate ⇌ N-Formimidoyl-L-glutamate + H+ + 5,6,7,8-Tetrahydrofolate in the cytosol. Glutamate formiminotransferase (EC 2.1.2.5) @ Glutamate formyltransferase, encoded by (Tepidimicrobiaceae_MAG_07__testmultiplegenomes.RAST.CDS.429 or Tepidimicrobiaceae_MAG_07__testmultiplegenomes.RAST.CDS.2478) or (Tepidimicrobiaceae_MAG_07__testmultiplegenomes.RAST.CDS.2478 or Tepidimicrobiaceae_MAG_07__testmultiplegenomes.RAST.CDS.429).
- 2 NAD+ + 5,6,7,8-Tetrahydrofolate ⇌ Folate + H+ + 2 NADH in the cytosol. tetrahydrofolate NAD oxidoreductase, no gene assigned.
- ATP + Formate + 5,6,7,8-Tetrahydrofolate → 10-Formyltetrahydrofolate + ADP + phosphate in the cytosol. Formate-Tetrahydrofolate Ligase, encoded by Tepidimicrobiaceae_MAG_07__testmultiplegenomes.RAST.CDS.4041.
- 5-Methyltetrahydrofolate + NADP+ ⇌ 2 H+ + 5,10-Methylenetetrahydrofolate + NADPH in the cytosol. methylenetetrahydrofolate reductase NADPH2, encoded by Tepidimicrobiaceae_MAG_07__testmultiplegenomes.RAST.CDS.2520 or Tepidimicrobiaceae_MAG_07__testmultiplegenomes.RAST.CDS.4033.
- GTP + H2O → Formamidopyrimidine nucleoside triphosphate in the cytosol. GTP 7, 8-8, 9-Dihydrolase (EC 3.5.4.16), encoded by Tepidimicrobiaceae_MAG_07__testmultiplegenomes.RAST.CDS.2398.
- Formamidopyrimidine nucleoside triphosphate + H2O → 2,5-Diaminopyrimidine nucleoside triphosphate + Formate + H+ in the cytosol. Formamidopyrimidine Nucleoside Triphosphate 7, 8-8, 9-Dihydrolase (EC 3.5.4.16), encoded by Tepidimicrobiaceae_MAG_07__testmultiplegenomes.RAST.CDS.2398.
- 2,5-Diaminopyrimidine nucleoside triphosphate → 2,5-Diamino-6-(5-triphosphoryl-3,4-trihydroxy-2-oxopentyl)- amino-4-oxopyrimidine in the cytosol. GTP 7, 8-8, 9-Dihydrolase (EC 3.5.4.16), encoded by Tepidimicrobiaceae_MAG_07__testmultiplegenomes.RAST.CDS.2398 or (Tepidimicrobiaceae_MAG_07__testmultiplegenomes.RAST.CDS.2271 or Tepidimicrobiaceae_MAG_07__testmultiplegenomes.RAST.CDS.3685 or Tepidimicrobiaceae_MAG_07__testmultiplegenomes.RAST.CDS.1937).
- 7,8-dihydroneopterin 3-triphosphate(4-) + H2O → 2,5-Diamino-6-(5-triphosphoryl-3,4-trihydroxy-2-oxopentyl)- amino-4-oxopyrimidine in the cytosol. 2-Amino-4-Hydroxy-6- (Erythro-1, 2, 3-Trihydroxypropyl) Dihydropteridine Triphosphate 7, 8-8, 9-Dihydrolase (EC 3.5.4.16), encoded by Tepidimicrobiaceae_MAG_07__testmultiplegenomes.RAST.CDS.2630 or Tepidimicrobiaceae_MAG_07__testmultiplegenomes.RAST.CDS.2398.

Subsystem: Folate metabolism